One subsystem of PlantCoreMetabolism v2.0.0 (sshameer/Sorghum), a genome-scale metabolic model of an organism or community that the file does not name: 5 reactions.

1. RXN-13202:carbamoyl-phosphate synthetase I, EC 6.3.4.16
   NH3 + 1.8 ATP + CARBON-DIOXIDE + 0.2 aATP + H2O → 0.4 aADP + 2.8 H+ + 1.6 ADP + CARBAMOYL-P + Pi  (plastid)

2. ORNCARBAMTRANSFER-RXN:Ornithine carbamoyltransferase, EC 2.1.3.3
   L-ORNITHINE + CARBAMOYL-P ⇌ H+ + L-CITRULLINE + Pi  (plastid)

3. ARGSUCCINSYN-RXN:argininosuccinate synthetase, EC 6.3.4.5
   0.9 ATP + 0.1 aATP + L-ASPARTATE + L-CITRULLINE → 1.55 H+ + AMP + 0.45 bPPI + L-ARGININO-SUCCINATE + 0.55 PPi  (plastid)

4. ARGSUCCINLYA-RXN:Argininosuccinate lyase, EC 4.3.2.1
   L-ARGININO-SUCCINATE → 0.07 ARG + 0.93 L-Arginine + Fumarate + 0.07 H+  (plastid)

5. ARGINASE-RXN:Arginase, EC 3.5.3.1
   L-Arginine + H2O → L-ORNITHINE + Urea  (mitochondrion)

Subsystem: ureacycle